One subsystem of Path2Models BMID000000141371, a genome-scale metabolic model of Nitrosococcus watsoni (strain C-113): 6 reactions and 5 genes.
The model assigns no subsystems; reactions are grouped by the KEGG pathway of their KEGG reaction, so a group may be only a fragment of its pathway. Arrows are two-way because the pipeline did not curate directions.

- CoA + OPC4-3-ketoacyl-CoA <-> acetyl-CoA(4-) + jasmonoyl-CoA in the intracellular. R07899 (EC 2.3.1.16), encoded by Nwat_1382 or MetaCyc_GHXU_1408_MONOMER or MetaCyc_GHXU_2330_MONOMER.
- CoA + OPC6-3-ketoacyl-CoA <-> acetyl-CoA(4-) + OPC4-CoA in the intracellular. R07895 (EC 2.3.1.16), encoded by Nwat_1382 or MetaCyc_GHXU_1408_MONOMER or MetaCyc_GHXU_2330_MONOMER.
- CoA + OPC8-3-ketoacyl-CoA <-> acetyl-CoA(4-) + OPC6-CoA in the intracellular. R07891 (EC 2.3.1.16), encoded by Nwat_1382 or MetaCyc_GHXU_1408_MONOMER or MetaCyc_GHXU_2330_MONOMER.
- H(+) + NADH(2-) + OPC8-3-ketoacyl-CoA <-> OPC8-3-hydroxyacyl-CoA + NAD(+) in the intracellular. R07890 (EC 1.1.1.211, 1.1.1.35), encoded by MetaCyc_GHXU_1409_MONOMER or MetaCyc_GHXU_2331_MONOMER.
- H(+) + NADH(2-) + OPC6-3-ketoacyl-CoA <-> OPC6-3-hydroxyacyl-CoA + NAD(+) in the intracellular. R07894 (EC 1.1.1.211, 1.1.1.35), encoded by MetaCyc_GHXU_1409_MONOMER or MetaCyc_GHXU_2331_MONOMER.
- H(+) + NADH(2-) + OPC4-3-ketoacyl-CoA <-> OPC4-3-hydroxyacyl-CoA + NAD(+) in the intracellular. R07898 (EC 1.1.1.211, 1.1.1.35), encoded by MetaCyc_GHXU_1409_MONOMER or MetaCyc_GHXU_2331_MONOMER.

Genes: Nwat_1382, MetaCyc_GHXU_1408_MONOMER, MetaCyc_GHXU_2330_MONOMER, MetaCyc_GHXU_1409_MONOMER, MetaCyc_GHXU_2331_MONOMER

Subsystem: alpha-Linolenic acid metabolism